Skeletal Muscle ['T3(81427)'] (ACabbia/tissueModels-distance): Transport, extracellular (part 3 of 4)
Organism: an organism or community that the file does not name
602 reactions and 140 genes.
The model file names no subsystems; reactions are grouped by the subsystem or pathway that their identifiers have in BiGG, VMH, KEGG or MetaCyc, so a group may be only a fragment of its pathway.

reaction | equation | compartment | EC | gene rule | PMID
r1896: Y+LAT2 Utilized transport | L-homoserine [extracellular space] + L-isoleucine [cytoplasm] + sodium(1+) [extracellular space] → L-homoserine [cytoplasm] + L-isoleucine [extracellular space] + sodium(1+) [cytoplasm] | several | - | HGNC:11064 | -
r1987: Y+LAT2 Utilized transport | L-isoleucine [extracellular space] + L-lysinium(1+) [cytoplasm] + sodium(1+) [extracellular space] → L-isoleucine [cytoplasm] + L-lysinium(1+) [extracellular space] + sodium(1+) [cytoplasm] | several | - | HGNC:11064 | -
r1881: Y+LAT2 Utilized transport | L-isoleucine [cytoplasm] + sodium(1+) [extracellular space] + L-threonine [extracellular space] → L-isoleucine [extracellular space] + sodium(1+) [cytoplasm] + L-threonine [cytoplasm] | several | - | HGNC:11064 | -
r1988: Y+LAT2 Utilized transport | L-argininium(1+) [cytoplasm] + L-isoleucine [extracellular space] + sodium(1+) [extracellular space] → L-argininium(1+) [extracellular space] + L-isoleucine [cytoplasm] + sodium(1+) [cytoplasm] | several | - | HGNC:11064 | -
r1989: Y+LAT2 Utilized transport | L-isoleucine [extracellular space] + sodium(1+) [extracellular space] + ornithine [cytoplasm] → L-isoleucine [cytoplasm] + sodium(1+) [cytoplasm] + ornithine [extracellular space] | several | - | HGNC:11064 | -
r1990: Y+LAT2 Utilized transport | L-histidine [cytoplasm] + L-isoleucine [extracellular space] + sodium(1+) [extracellular space] → L-histidine [extracellular space] + L-isoleucine [cytoplasm] + sodium(1+) [cytoplasm] | several | - | HGNC:11064 | -
r1991: Y+LAT2 Utilized transport | L-citrulline [cytoplasm] + L-isoleucine [extracellular space] + sodium(1+) [extracellular space] → L-citrulline [extracellular space] + L-isoleucine [cytoplasm] + sodium(1+) [cytoplasm] | several | - | HGNC:11064 | -
SERTHRNaEx: L-serine/L-threonine Na-dependent exchange (Ser-L in) | sodium(1+) [extracellular space] + L-serine [extracellular space] + L-threonine [cytoplasm] → sodium(1+) [cytoplasm] + L-serine [cytoplasm] + L-threonine [extracellular space] | several | - | HGNC:10942 or HGNC:10943 | -
THRSERNaEx: L-serine/L-threonine Na-dependent exchange (Thr-L in) | sodium(1+) [extracellular space] + L-serine [cytoplasm] + L-threonine [extracellular space] → sodium(1+) [cytoplasm] + L-serine [extracellular space] + L-threonine [cytoplasm] | several | - | HGNC:10942 or HGNC:10943 | -
SERt4: L-serine via sodium symport | sodium(1+) [extracellular space] + L-serine [extracellular space] → sodium(1+) [cytoplasm] + L-serine [cytoplasm] | several | - | HGNC:11047 or HGNC:13447 or HGNC:13448 or (HGNC:13557 and HGNC:27960) or HGNC:14679 or (HGNC:27960 and HGNC:29437) | -
r1750: Y+LAT2 Utilized transport | sodium(1+) [extracellular space] + L-serine [cytoplasm] + L-tryptophan [extracellular space] → sodium(1+) [cytoplasm] + L-serine [extracellular space] + L-tryptophan [cytoplasm] | several | - | HGNC:11064 | -
r1721: Y+LAT2 Utilized transport | sodium(1+) [extracellular space] + L-serine [extracellular space] + L-tryptophan [cytoplasm] → sodium(1+) [cytoplasm] + L-serine [cytoplasm] + L-tryptophan [extracellular space] | several | - | HGNC:11064 | -
r1780: Y+LAT2 Utilized transport | sodium(1+) [extracellular space] + L-serine [cytoplasm] + L-tyrosine [extracellular space] → sodium(1+) [cytoplasm] + L-serine [extracellular space] + L-tyrosine [cytoplasm] | several | - | HGNC:11064 | -
r1723: Y+LAT2 Utilized transport | sodium(1+) [extracellular space] + L-serine [extracellular space] + L-tyrosine [cytoplasm] → sodium(1+) [cytoplasm] + L-serine [cytoplasm] + L-tyrosine [extracellular space] | several | - | HGNC:11064 | -
r1825: Y+LAT2 Utilized transport | sodium(1+) [extracellular space] + L-proline [extracellular space] + L-serine [cytoplasm] → sodium(1+) [cytoplasm] + L-proline [cytoplasm] + L-serine [extracellular space] | several | - | HGNC:11064 | -
r1726: Y+LAT2 Utilized transport | sodium(1+) [extracellular space] + L-proline [cytoplasm] + L-serine [extracellular space] → sodium(1+) [cytoplasm] + L-proline [extracellular space] + L-serine [cytoplasm] | several | - | HGNC:11064 | -
r1826: Y+LAT2 Utilized transport | L-methionine [cytoplasm] + sodium(1+) [extracellular space] + L-proline [extracellular space] → L-methionine [extracellular space] + sodium(1+) [cytoplasm] + L-proline [cytoplasm] | several | - | HGNC:11064 | -
r1741: Y+LAT2 Utilized transport | L-methionine [extracellular space] + sodium(1+) [extracellular space] + L-proline [cytoplasm] → L-methionine [cytoplasm] + sodium(1+) [cytoplasm] + L-proline [extracellular space] | several | - | HGNC:11064 | -
r1856: Y+LAT2 Utilized transport | L-methionine [cytoplasm] + sodium(1+) [extracellular space] + L-valine [extracellular space] → L-methionine [extracellular space] + sodium(1+) [cytoplasm] + L-valine [cytoplasm] | several | - | HGNC:11064 | -
r1743: Y+LAT2 Utilized transport | L-methionine [extracellular space] + sodium(1+) [extracellular space] + L-valine [cytoplasm] → L-methionine [cytoplasm] + sodium(1+) [cytoplasm] + L-valine [extracellular space] | several | - | HGNC:11064 | -
r1871: Y+LAT2 Utilized transport | L-methionine [cytoplasm] + sodium(1+) [extracellular space] + L-threonine [extracellular space] → L-methionine [extracellular space] + sodium(1+) [cytoplasm] + L-threonine [cytoplasm] | several | - | HGNC:11064 | -
r1744: Y+LAT2 Utilized transport | L-methionine [extracellular space] + sodium(1+) [extracellular space] + L-threonine [cytoplasm] → L-methionine [cytoplasm] + sodium(1+) [cytoplasm] + L-threonine [extracellular space] | several | - | HGNC:11064 | -
THRt4: L-threonine  via sodium symport | sodium(1+) [extracellular space] + L-threonine [extracellular space] → sodium(1+) [cytoplasm] + L-threonine [cytoplasm] | several | - | HGNC:11047 or HGNC:13447 or HGNC:13448 or (HGNC:13557 and HGNC:27960) or (HGNC:27960 and HGNC:29437) | -
r1759: Y+LAT2 Utilized transport | sodium(1+) [extracellular space] + L-threonine [cytoplasm] + L-tryptophan [extracellular space] → sodium(1+) [cytoplasm] + L-threonine [extracellular space] + L-tryptophan [cytoplasm] | several | - | HGNC:11064 | -
r1872: Y+LAT2 Utilized transport | sodium(1+) [extracellular space] + L-threonine [extracellular space] + L-tryptophan [cytoplasm] → sodium(1+) [cytoplasm] + L-threonine [cytoplasm] + L-tryptophan [extracellular space] | several | - | HGNC:11064 | -
r1774: Y+LAT2 Utilized transport | sodium(1+) [extracellular space] + L-phenylalanine [extracellular space] + L-threonine [cytoplasm] → sodium(1+) [cytoplasm] + L-phenylalanine [cytoplasm] + L-threonine [extracellular space] | several | - | HGNC:11064 | -
r1752: Y+LAT2 Utilized transport | sodium(1+) [extracellular space] + L-phenylalanine [cytoplasm] + L-tryptophan [extracellular space] → sodium(1+) [cytoplasm] + L-phenylalanine [extracellular space] + L-tryptophan [cytoplasm] | several | - | HGNC:11064 | -
r1767: Y+LAT2 Utilized transport | sodium(1+) [extracellular space] + L-phenylalanine [extracellular space] + L-tryptophan [cytoplasm] → sodium(1+) [cytoplasm] + L-phenylalanine [cytoplasm] + L-tryptophan [extracellular space] | several | - | HGNC:11064 | -
r1783: Y+LAT2 Utilized transport | sodium(1+) [extracellular space] + L-phenylalanine [cytoplasm] + L-tyrosine [extracellular space] → sodium(1+) [cytoplasm] + L-phenylalanine [extracellular space] + L-tyrosine [cytoplasm] | several | - | HGNC:11064 | -
r1768: Y+LAT2 Utilized transport | sodium(1+) [extracellular space] + L-phenylalanine [extracellular space] + L-tyrosine [cytoplasm] → sodium(1+) [cytoplasm] + L-phenylalanine [cytoplasm] + L-tyrosine [extracellular space] | several | - | HGNC:11064 | -
r1828: Y+LAT2 Utilized transport | sodium(1+) [extracellular space] + L-phenylalanine [cytoplasm] + L-proline [extracellular space] → sodium(1+) [cytoplasm] + L-phenylalanine [extracellular space] + L-proline [cytoplasm] | several | - | HGNC:11064 | -
r1771: Y+LAT2 Utilized transport | sodium(1+) [extracellular space] + L-phenylalanine [extracellular space] + L-proline [cytoplasm] → sodium(1+) [cytoplasm] + L-phenylalanine [cytoplasm] + L-proline [extracellular space] | several | - | HGNC:11064 | -
r1858: Y+LAT2 Utilized transport | sodium(1+) [extracellular space] + L-phenylalanine [cytoplasm] + L-valine [extracellular space] → sodium(1+) [cytoplasm] + L-phenylalanine [extracellular space] + L-valine [cytoplasm] | several | - | HGNC:11064 | -
r1773: Y+LAT2 Utilized transport | sodium(1+) [extracellular space] + L-phenylalanine [extracellular space] + L-valine [cytoplasm] → sodium(1+) [cytoplasm] + L-phenylalanine [cytoplasm] + L-valine [extracellular space] | several | - | HGNC:11064 | -
r1873: Y+LAT2 Utilized transport | sodium(1+) [extracellular space] + L-phenylalanine [cytoplasm] + L-threonine [extracellular space] → sodium(1+) [cytoplasm] + L-phenylalanine [extracellular space] + L-threonine [cytoplasm] | several | - | HGNC:11064 | -
r1942: Y+LAT2 Utilized transport | L-lysinium(1+) [cytoplasm] + sodium(1+) [extracellular space] + L-phenylalanine [extracellular space] → L-lysinium(1+) [extracellular space] + sodium(1+) [cytoplasm] + L-phenylalanine [cytoplasm] | several | - | HGNC:11064 | -
r1943: Y+LAT2 Utilized transport | L-argininium(1+) [cytoplasm] + sodium(1+) [extracellular space] + L-phenylalanine [extracellular space] → L-argininium(1+) [extracellular space] + sodium(1+) [cytoplasm] + L-phenylalanine [cytoplasm] | several | - | HGNC:11064 | -
r1944: Y+LAT2 Utilized transport | sodium(1+) [extracellular space] + ornithine [cytoplasm] + L-phenylalanine [extracellular space] → sodium(1+) [cytoplasm] + ornithine [extracellular space] + L-phenylalanine [cytoplasm] | several | - | HGNC:11064 | -
r1945: Y+LAT2 Utilized transport | L-histidine [cytoplasm] + sodium(1+) [extracellular space] + L-phenylalanine [extracellular space] → L-histidine [extracellular space] + sodium(1+) [cytoplasm] + L-phenylalanine [cytoplasm] | several | - | HGNC:11064 | -
r1946: Y+LAT2 Utilized transport | L-citrulline [cytoplasm] + sodium(1+) [extracellular space] + L-phenylalanine [extracellular space] → L-citrulline [extracellular space] + sodium(1+) [cytoplasm] + L-phenylalanine [cytoplasm] | several | - | HGNC:11064 | -
r1789: Y+LAT2 Utilized transport | sodium(1+) [extracellular space] + L-threonine [cytoplasm] + L-tyrosine [extracellular space] → sodium(1+) [cytoplasm] + L-threonine [extracellular space] + L-tyrosine [cytoplasm] | several | - | HGNC:11064 | -
r1874: Y+LAT2 Utilized transport | sodium(1+) [extracellular space] + L-threonine [extracellular space] + L-tyrosine [cytoplasm] → sodium(1+) [cytoplasm] + L-threonine [cytoplasm] + L-tyrosine [extracellular space] | several | - | HGNC:11064 | -
r1834: Y+LAT2 Utilized transport | sodium(1+) [extracellular space] + L-proline [extracellular space] + L-threonine [cytoplasm] → sodium(1+) [cytoplasm] + L-proline [cytoplasm] + L-threonine [extracellular space] | several | - | HGNC:11064 | -
r1756: Y+LAT2 Utilized transport | sodium(1+) [extracellular space] + L-proline [cytoplasm] + L-tryptophan [extracellular space] → sodium(1+) [cytoplasm] + L-proline [extracellular space] + L-tryptophan [cytoplasm] | several | - | HGNC:11064 | -
r1827: Y+LAT2 Utilized transport | sodium(1+) [extracellular space] + L-proline [extracellular space] + L-tryptophan [cytoplasm] → sodium(1+) [cytoplasm] + L-proline [cytoplasm] + L-tryptophan [extracellular space] | several | - | HGNC:11064 | -
r1786: Y+LAT2 Utilized transport | sodium(1+) [extracellular space] + L-proline [cytoplasm] + L-tyrosine [extracellular space] → sodium(1+) [cytoplasm] + L-proline [extracellular space] + L-tyrosine [cytoplasm] | several | - | HGNC:11064 | -
r1829: Y+LAT2 Utilized transport | sodium(1+) [extracellular space] + L-proline [extracellular space] + L-tyrosine [cytoplasm] → sodium(1+) [cytoplasm] + L-proline [cytoplasm] + L-tyrosine [extracellular space] | several | - | HGNC:11064 | -
r1862: Y+LAT2 Utilized transport | sodium(1+) [extracellular space] + L-proline [cytoplasm] + L-valine [extracellular space] → sodium(1+) [cytoplasm] + L-proline [extracellular space] + L-valine [cytoplasm] | several | - | HGNC:11064 | -
r1833: Y+LAT2 Utilized transport | sodium(1+) [extracellular space] + L-proline [extracellular space] + L-valine [cytoplasm] → sodium(1+) [cytoplasm] + L-proline [cytoplasm] + L-valine [extracellular space] | several | - | HGNC:11064 | -
r1877: Y+LAT2 Utilized transport | sodium(1+) [extracellular space] + L-proline [cytoplasm] + L-threonine [extracellular space] → sodium(1+) [cytoplasm] + L-proline [extracellular space] + L-threonine [cytoplasm] | several | - | HGNC:11064 | -
r1962: Y+LAT2 Utilized transport | L-lysinium(1+) [cytoplasm] + sodium(1+) [extracellular space] + L-proline [extracellular space] → L-lysinium(1+) [extracellular space] + sodium(1+) [cytoplasm] + L-proline [cytoplasm] | several | - | HGNC:11064 | -
ASPPROASCT1: aspartate intake by system ASCT-1 transporter | L-aspartate(1-) [extracellular space] + sodium(1+) [extracellular space] + L-proline [cytoplasm] → L-aspartate(1-) [cytoplasm] + sodium(1+) [cytoplasm] + L-proline [extracellular space] | several | - | HGNC:10942 | -
r1963: Y+LAT2 Utilized transport | L-argininium(1+) [cytoplasm] + sodium(1+) [extracellular space] + L-proline [extracellular space] → L-argininium(1+) [extracellular space] + sodium(1+) [cytoplasm] + L-proline [cytoplasm] | several | - | HGNC:11064 | -
GLUPROASCT1: glutamate intake by system ASCT-1 transporter | L-glutamate(1-) [extracellular space] + sodium(1+) [extracellular space] + L-proline [cytoplasm] → L-glutamate(1-) [cytoplasm] + sodium(1+) [cytoplasm] + L-proline [extracellular space] | several | - | HGNC:10942 | -
CYSTGLUex: L-cystine/L-glutamate exchanger | L-cystine [extracellular space] + L-glutamate(1-) [cytoplasm] → L-cystine [cytoplasm] + L-glutamate(1-) [extracellular space] | several | - | HGNC:11026 and HGNC:11059 | -
OROTGLUt: Orotate-Glutamate Antiport | L-glutamate(1-) [cytoplasm] + orotate [extracellular space] ⇌ L-glutamate(1-) [extracellular space] + orotate [cytoplasm] | several | - | HGNC:10971 | -
r0839: Postulated transport reaction | orotate [extracellular space] ⇌ orotate [cytoplasm] | several | - | - | -
GLUVESSEC: L-glutamate secretion via secretory vesicle (ATP driven) | ATP(4-) [cytoplasm] + L-glutamate(1-) [cytoplasm] + H2O [cytoplasm] → ADP(3-) [cytoplasm] + L-glutamate(1-) [extracellular space] + H+ [cytoplasm] + phosphate [cytoplasm] | several | 3.6.3.21 | HGNC:16703 or HGNC:16704 or HGNC:20151 | -
r1964: Y+LAT2 Utilized transport | sodium(1+) [extracellular space] + ornithine [cytoplasm] + L-proline [extracellular space] → sodium(1+) [cytoplasm] + ornithine [extracellular space] + L-proline [cytoplasm] | several | - | HGNC:11064 | -
r1965: Y+LAT2 Utilized transport | L-histidine [cytoplasm] + sodium(1+) [extracellular space] + L-proline [extracellular space] → L-histidine [extracellular space] + sodium(1+) [cytoplasm] + L-proline [cytoplasm] | several | - | HGNC:11064 | -
r1966: Y+LAT2 Utilized transport | L-citrulline [cytoplasm] + sodium(1+) [extracellular space] + L-proline [extracellular space] → L-citrulline [extracellular space] + sodium(1+) [cytoplasm] + L-proline [cytoplasm] | several | - | HGNC:11064 | -
r1864: Y+LAT2 Utilized transport | sodium(1+) [extracellular space] + L-threonine [cytoplasm] + L-valine [extracellular space] → sodium(1+) [cytoplasm] + L-threonine [extracellular space] + L-valine [cytoplasm] | several | - | HGNC:11064 | -
r1879: Y+LAT2 Utilized transport | sodium(1+) [extracellular space] + L-threonine [extracellular space] + L-valine [cytoplasm] → sodium(1+) [cytoplasm] + L-threonine [cytoplasm] + L-valine [extracellular space] | several | - | HGNC:11064 | -
r1855: Y+LAT2 Utilized transport | sodium(1+) [extracellular space] + L-serine [cytoplasm] + L-valine [extracellular space] → sodium(1+) [cytoplasm] + L-serine [extracellular space] + L-valine [cytoplasm] | several | - | HGNC:11064 | -
r1728: Y+LAT2 Utilized transport | sodium(1+) [extracellular space] + L-serine [extracellular space] + L-valine [cytoplasm] → sodium(1+) [cytoplasm] + L-serine [cytoplasm] + L-valine [extracellular space] | several | - | HGNC:11064 | -
r1857: Y+LAT2 Utilized transport | sodium(1+) [extracellular space] + L-tryptophan [cytoplasm] + L-valine [extracellular space] → sodium(1+) [cytoplasm] + L-tryptophan [extracellular space] + L-valine [cytoplasm] | several | - | HGNC:11064 | -
TRPt: L-tryptophan transport | L-tryptophan [extracellular space] ⇌ L-tryptophan [cytoplasm] | several | - | HGNC:17027 or HGNC:19660 | -
r1782: Y+LAT2 Utilized transport | sodium(1+) [extracellular space] + L-tryptophan [cytoplasm] + L-tyrosine [extracellular space] → sodium(1+) [cytoplasm] + L-tryptophan [extracellular space] + L-tyrosine [cytoplasm] | several | - | HGNC:11064 | -
r1753: Y+LAT2 Utilized transport | sodium(1+) [extracellular space] + L-tryptophan [extracellular space] + L-tyrosine [cytoplasm] → sodium(1+) [cytoplasm] + L-tryptophan [cytoplasm] + L-tyrosine [extracellular space] | several | - | HGNC:11064 | -
TYRt: L-tyrosine transport | L-tyrosine [extracellular space] ⇌ L-tyrosine [cytoplasm] | several | - | HGNC:17027 | -
r1859: Y+LAT2 Utilized transport | sodium(1+) [extracellular space] + L-tyrosine [cytoplasm] + L-valine [extracellular space] → sodium(1+) [cytoplasm] + L-tyrosine [extracellular space] + L-valine [cytoplasm] | several | - | HGNC:11064 | -
r1788: Y+LAT2 Utilized transport | sodium(1+) [extracellular space] + L-tyrosine [extracellular space] + L-valine [cytoplasm] → sodium(1+) [cytoplasm] + L-tyrosine [cytoplasm] + L-valine [extracellular space] | several | - | HGNC:11064 | -
r1972: Y+LAT2 Utilized transport | L-lysinium(1+) [cytoplasm] + sodium(1+) [extracellular space] + L-valine [extracellular space] → L-lysinium(1+) [extracellular space] + sodium(1+) [cytoplasm] + L-valine [cytoplasm] | several | - | HGNC:11064 | -
r1758: Y+LAT2 Utilized transport | sodium(1+) [extracellular space] + L-tryptophan [extracellular space] + L-valine [cytoplasm] → sodium(1+) [cytoplasm] + L-tryptophan [cytoplasm] + L-valine [extracellular space] | several | - | HGNC:11064 | -
r1973: Y+LAT2 Utilized transport | L-argininium(1+) [cytoplasm] + sodium(1+) [extracellular space] + L-valine [extracellular space] → L-argininium(1+) [extracellular space] + sodium(1+) [cytoplasm] + L-valine [cytoplasm] | several | - | HGNC:11064 | -
r1974: Y+LAT2 Utilized transport | sodium(1+) [extracellular space] + ornithine [cytoplasm] + L-valine [extracellular space] → sodium(1+) [cytoplasm] + ornithine [extracellular space] + L-valine [cytoplasm] | several | - | HGNC:11064 | -
r1975: Y+LAT2 Utilized transport | L-histidine [cytoplasm] + sodium(1+) [extracellular space] + L-valine [extracellular space] → L-histidine [extracellular space] + sodium(1+) [cytoplasm] + L-valine [cytoplasm] | several | - | HGNC:11064 | -
r1976: Y+LAT2 Utilized transport | L-citrulline [cytoplasm] + sodium(1+) [extracellular space] + L-valine [extracellular space] → L-citrulline [extracellular space] + sodium(1+) [cytoplasm] + L-valine [cytoplasm] | several | - | HGNC:11064 | -
r1947: Y+LAT2 Utilized transport | L-lysinium(1+) [cytoplasm] + sodium(1+) [extracellular space] + L-tyrosine [extracellular space] → L-lysinium(1+) [extracellular space] + sodium(1+) [cytoplasm] + L-tyrosine [cytoplasm] | several | - | HGNC:11064 | -
r1948: Y+LAT2 Utilized transport | L-argininium(1+) [cytoplasm] + sodium(1+) [extracellular space] + L-tyrosine [extracellular space] → L-argininium(1+) [extracellular space] + sodium(1+) [cytoplasm] + L-tyrosine [cytoplasm] | several | - | HGNC:11064 | -
r1949: Y+LAT2 Utilized transport | sodium(1+) [extracellular space] + ornithine [cytoplasm] + L-tyrosine [extracellular space] → sodium(1+) [cytoplasm] + ornithine [extracellular space] + L-tyrosine [cytoplasm] | several | - | HGNC:11064 | -
r1950: Y+LAT2 Utilized transport | L-histidine [cytoplasm] + sodium(1+) [extracellular space] + L-tyrosine [extracellular space] → L-histidine [extracellular space] + sodium(1+) [cytoplasm] + L-tyrosine [cytoplasm] | several | - | HGNC:11064 | -
r1951: Y+LAT2 Utilized transport | L-citrulline [cytoplasm] + sodium(1+) [extracellular space] + L-tyrosine [extracellular space] → L-citrulline [extracellular space] + sodium(1+) [cytoplasm] + L-tyrosine [cytoplasm] | several | - | HGNC:11064 | -
r1937: Y+LAT2 Utilized transport | L-lysinium(1+) [cytoplasm] + sodium(1+) [extracellular space] + L-tryptophan [extracellular space] → L-lysinium(1+) [extracellular space] + sodium(1+) [cytoplasm] + L-tryptophan [cytoplasm] | several | - | HGNC:11064 | -
r1938: Y+LAT2 Utilized transport | L-argininium(1+) [cytoplasm] + sodium(1+) [extracellular space] + L-tryptophan [extracellular space] → L-argininium(1+) [extracellular space] + sodium(1+) [cytoplasm] + L-tryptophan [cytoplasm] | several | - | HGNC:11064 | -
r1939: Y+LAT2 Utilized transport | sodium(1+) [extracellular space] + ornithine [cytoplasm] + L-tryptophan [extracellular space] → sodium(1+) [cytoplasm] + ornithine [extracellular space] + L-tryptophan [cytoplasm] | several | - | HGNC:11064 | -
r1940: Y+LAT2 Utilized transport | L-histidine [cytoplasm] + sodium(1+) [extracellular space] + L-tryptophan [extracellular space] → L-histidine [extracellular space] + sodium(1+) [cytoplasm] + L-tryptophan [cytoplasm] | several | - | HGNC:11064 | -
r1941: Y+LAT2 Utilized transport | L-citrulline [cytoplasm] + sodium(1+) [extracellular space] + L-tryptophan [extracellular space] → L-citrulline [extracellular space] + sodium(1+) [cytoplasm] + L-tryptophan [cytoplasm] | several | - | HGNC:11064 | -
r1928: Y+LAT2 Utilized transport | L-argininium(1+) [cytoplasm] + sodium(1+) [extracellular space] + L-serine [extracellular space] → L-argininium(1+) [extracellular space] + sodium(1+) [cytoplasm] + L-serine [cytoplasm] | several | - | HGNC:11064 | -
r1929: Y+LAT2 Utilized transport | sodium(1+) [extracellular space] + ornithine [cytoplasm] + L-serine [extracellular space] → sodium(1+) [cytoplasm] + ornithine [extracellular space] + L-serine [cytoplasm] | several | - | HGNC:11064 | -
r1930: Y+LAT2 Utilized transport | L-histidine [cytoplasm] + sodium(1+) [extracellular space] + L-serine [extracellular space] → L-histidine [extracellular space] + sodium(1+) [cytoplasm] + L-serine [cytoplasm] | several | - | HGNC:11064 | -
r1931: Y+LAT2 Utilized transport | L-citrulline [cytoplasm] + sodium(1+) [extracellular space] + L-serine [extracellular space] → L-citrulline [extracellular space] + sodium(1+) [cytoplasm] + L-serine [cytoplasm] | several | - | HGNC:11064 | -
r1977: Y+LAT2 Utilized transport | L-lysinium(1+) [cytoplasm] + sodium(1+) [extracellular space] + L-threonine [extracellular space] → L-lysinium(1+) [extracellular space] + sodium(1+) [cytoplasm] + L-threonine [cytoplasm] | several | - | HGNC:11064 | -
r1978: Y+LAT2 Utilized transport | L-argininium(1+) [cytoplasm] + sodium(1+) [extracellular space] + L-threonine [extracellular space] → L-argininium(1+) [extracellular space] + sodium(1+) [cytoplasm] + L-threonine [cytoplasm] | several | - | HGNC:11064 | -
r1979: Y+LAT2 Utilized transport | sodium(1+) [extracellular space] + ornithine [cytoplasm] + L-threonine [extracellular space] → sodium(1+) [cytoplasm] + ornithine [extracellular space] + L-threonine [cytoplasm] | several | - | HGNC:11064 | -
r1980: Y+LAT2 Utilized transport | L-histidine [cytoplasm] + sodium(1+) [extracellular space] + L-threonine [extracellular space] → L-histidine [extracellular space] + sodium(1+) [cytoplasm] + L-threonine [cytoplasm] | several | - | HGNC:11064 | -
r1981: Y+LAT2 Utilized transport | L-citrulline [cytoplasm] + sodium(1+) [extracellular space] + L-threonine [extracellular space] → L-citrulline [extracellular space] + sodium(1+) [cytoplasm] + L-threonine [cytoplasm] | several | - | HGNC:11064 | -
r1932: Y+LAT2 Utilized transport | L-lysinium(1+) [cytoplasm] + L-methionine [extracellular space] + sodium(1+) [extracellular space] → L-lysinium(1+) [extracellular space] + L-methionine [cytoplasm] + sodium(1+) [cytoplasm] | several | - | HGNC:11064 | -
r1933: Y+LAT2 Utilized transport | L-argininium(1+) [cytoplasm] + L-methionine [extracellular space] + sodium(1+) [extracellular space] → L-argininium(1+) [extracellular space] + L-methionine [cytoplasm] + sodium(1+) [cytoplasm] | several | - | HGNC:11064 | -
r1934: Y+LAT2 Utilized transport | L-methionine [extracellular space] + sodium(1+) [extracellular space] + ornithine [cytoplasm] → L-methionine [cytoplasm] + sodium(1+) [cytoplasm] + ornithine [extracellular space] | several | - | HGNC:11064 | -
r1935: Y+LAT2 Utilized transport | L-histidine [cytoplasm] + L-methionine [extracellular space] + sodium(1+) [extracellular space] → L-histidine [extracellular space] + L-methionine [cytoplasm] + sodium(1+) [cytoplasm] | several | - | HGNC:11064 | -
r1936: Y+LAT2 Utilized transport | L-citrulline [cytoplasm] + L-methionine [extracellular space] + sodium(1+) [extracellular space] → L-citrulline [extracellular space] + L-methionine [cytoplasm] + sodium(1+) [cytoplasm] | several | - | HGNC:11064 | -
r1982: Y+LAT2 Utilized transport | L-homoserine [extracellular space] + L-lysinium(1+) [cytoplasm] + sodium(1+) [extracellular space] → L-homoserine [cytoplasm] + L-lysinium(1+) [extracellular space] + sodium(1+) [cytoplasm] | several | - | HGNC:11064 | -
r1983: Y+LAT2 Utilized transport | L-argininium(1+) [cytoplasm] + L-homoserine [extracellular space] + sodium(1+) [extracellular space] → L-argininium(1+) [extracellular space] + L-homoserine [cytoplasm] + sodium(1+) [cytoplasm] | several | - | HGNC:11064 | -
r1984: Y+LAT2 Utilized transport | L-homoserine [extracellular space] + sodium(1+) [extracellular space] + ornithine [cytoplasm] → L-homoserine [cytoplasm] + sodium(1+) [cytoplasm] + ornithine [extracellular space] | several | - | HGNC:11064 | -
r1985: Y+LAT2 Utilized transport | L-histidine [cytoplasm] + L-homoserine [extracellular space] + sodium(1+) [extracellular space] → L-histidine [extracellular space] + L-homoserine [cytoplasm] + sodium(1+) [cytoplasm] | several | - | HGNC:11064 | -
r1986: Y+LAT2 Utilized transport | L-citrulline [cytoplasm] + L-homoserine [extracellular space] + sodium(1+) [extracellular space] → L-citrulline [extracellular space] + L-homoserine [cytoplasm] + sodium(1+) [cytoplasm] | several | - | HGNC:11064 | -
r1957: Y+LAT2 Utilized transport | L-leucine [extracellular space] + L-lysinium(1+) [cytoplasm] + sodium(1+) [extracellular space] → L-leucine [cytoplasm] + L-lysinium(1+) [extracellular space] + sodium(1+) [cytoplasm] | several | - | HGNC:11064 | -
r1958: Y+LAT2 Utilized transport | L-argininium(1+) [cytoplasm] + L-leucine [extracellular space] + sodium(1+) [extracellular space] → L-argininium(1+) [extracellular space] + L-leucine [cytoplasm] + sodium(1+) [cytoplasm] | several | - | HGNC:11064 | -
r1959: Y+LAT2 Utilized transport | L-leucine [extracellular space] + sodium(1+) [extracellular space] + ornithine [cytoplasm] → L-leucine [cytoplasm] + sodium(1+) [cytoplasm] + ornithine [extracellular space] | several | - | HGNC:11064 | -
r1960: Y+LAT2 Utilized transport | L-histidine [cytoplasm] + L-leucine [extracellular space] + sodium(1+) [extracellular space] → L-histidine [extracellular space] + L-leucine [cytoplasm] + sodium(1+) [cytoplasm] | several | - | HGNC:11064 | -
r1961: Y+LAT2 Utilized transport | L-citrulline [cytoplasm] + L-leucine [extracellular space] + sodium(1+) [extracellular space] → L-citrulline [extracellular space] + L-leucine [cytoplasm] + sodium(1+) [cytoplasm] | several | - | HGNC:11064 | -
r1920: Y+LAT2 Utilized transport | L-alanine [extracellular space] + L-histidine [cytoplasm] + sodium(1+) [extracellular space] → L-alanine [cytoplasm] + L-histidine [extracellular space] + sodium(1+) [cytoplasm] | several | - | HGNC:11064 | -
r1925: Y+LAT2 Utilized transport | L-glutamine [extracellular space] + L-histidine [cytoplasm] + sodium(1+) [extracellular space] → L-glutamine [cytoplasm] + L-histidine [extracellular space] + sodium(1+) [cytoplasm] | several | - | HGNC:11064 | -
r1955: Y+LAT2 Utilized transport | L-cysteine [extracellular space] + L-histidine [cytoplasm] + sodium(1+) [extracellular space] → L-cysteine [cytoplasm] + L-histidine [extracellular space] + sodium(1+) [cytoplasm] | several | - | HGNC:11064 | -
r1970: Y+LAT2 Utilized transport | L-asparagine [extracellular space] + L-histidine [cytoplasm] + sodium(1+) [extracellular space] → L-asparagine [cytoplasm] + L-histidine [extracellular space] + sodium(1+) [cytoplasm] | several | - | HGNC:11064 | -
r1914: Y+LAT2 Utilized transport | glycine [extracellular space] + sodium(1+) [extracellular space] + ornithine [cytoplasm] → glycine [cytoplasm] + sodium(1+) [cytoplasm] + ornithine [extracellular space] | several | - | HGNC:11064 | -
r1919: Y+LAT2 Utilized transport | L-alanine [extracellular space] + sodium(1+) [extracellular space] + ornithine [cytoplasm] → L-alanine [cytoplasm] + sodium(1+) [cytoplasm] + ornithine [extracellular space] | several | - | HGNC:11064 | -
r1924: Y+LAT2 Utilized transport | L-glutamine [extracellular space] + sodium(1+) [extracellular space] + ornithine [cytoplasm] → L-glutamine [cytoplasm] + sodium(1+) [cytoplasm] + ornithine [extracellular space] | several | - | HGNC:11064 | -
r1954: Y+LAT2 Utilized transport | L-cysteine [extracellular space] + sodium(1+) [extracellular space] + ornithine [cytoplasm] → L-cysteine [cytoplasm] + sodium(1+) [cytoplasm] + ornithine [extracellular space] | several | - | HGNC:11064 | -
r1969: Y+LAT2 Utilized transport | L-asparagine [extracellular space] + sodium(1+) [extracellular space] + ornithine [cytoplasm] → L-asparagine [cytoplasm] + sodium(1+) [cytoplasm] + ornithine [extracellular space] | several | - | HGNC:11064 | -
r1917: Y+LAT2 Utilized transport | L-alanine [extracellular space] + L-lysinium(1+) [cytoplasm] + sodium(1+) [extracellular space] → L-alanine [cytoplasm] + L-lysinium(1+) [extracellular space] + sodium(1+) [cytoplasm] | several | - | HGNC:11064 | -
r1922: Y+LAT2 Utilized transport | L-glutamine [extracellular space] + L-lysinium(1+) [cytoplasm] + sodium(1+) [extracellular space] → L-glutamine [cytoplasm] + L-lysinium(1+) [extracellular space] + sodium(1+) [cytoplasm] | several | - | HGNC:11064 | -
r1967: Y+LAT2 Utilized transport | L-asparagine [extracellular space] + L-lysinium(1+) [cytoplasm] + sodium(1+) [extracellular space] → L-asparagine [cytoplasm] + L-lysinium(1+) [extracellular space] + sodium(1+) [cytoplasm] | several | - | HGNC:11064 | -
r1916: Y+LAT2 Utilized transport | L-citrulline [cytoplasm] + glycine [extracellular space] + sodium(1+) [extracellular space] → L-citrulline [extracellular space] + glycine [cytoplasm] + sodium(1+) [cytoplasm] | several | - | HGNC:11064 | -
r1968: Y+LAT2 Utilized transport | L-argininium(1+) [cytoplasm] + L-asparagine [extracellular space] + sodium(1+) [extracellular space] → L-argininium(1+) [extracellular space] + L-asparagine [cytoplasm] + sodium(1+) [cytoplasm] | several | - | HGNC:11064 | -
r1971: Y+LAT2 Utilized transport | L-asparagine [extracellular space] + L-citrulline [cytoplasm] + sodium(1+) [extracellular space] → L-asparagine [cytoplasm] + L-citrulline [extracellular space] + sodium(1+) [cytoplasm] | several | - | HGNC:11064 | -
r1918: Y+LAT2 Utilized transport | L-alanine [extracellular space] + L-argininium(1+) [cytoplasm] + sodium(1+) [extracellular space] → L-alanine [cytoplasm] + L-argininium(1+) [extracellular space] + sodium(1+) [cytoplasm] | several | - | HGNC:11064 | -
r1923: Y+LAT2 Utilized transport | L-argininium(1+) [cytoplasm] + L-glutamine [extracellular space] + sodium(1+) [extracellular space] → L-argininium(1+) [extracellular space] + L-glutamine [cytoplasm] + sodium(1+) [cytoplasm] | several | - | HGNC:11064 | -
r1953: Y+LAT2 Utilized transport | L-argininium(1+) [cytoplasm] + L-cysteine [extracellular space] + sodium(1+) [extracellular space] → L-argininium(1+) [extracellular space] + L-cysteine [cytoplasm] + sodium(1+) [cytoplasm] | several | - | HGNC:11064 | -
r1956: Y+LAT2 Utilized transport | L-citrulline [cytoplasm] + L-cysteine [extracellular space] + sodium(1+) [extracellular space] → L-citrulline [extracellular space] + L-cysteine [cytoplasm] + sodium(1+) [cytoplasm] | several | - | HGNC:11064 | -
r1926: Y+LAT2 Utilized transport | L-citrulline [cytoplasm] + L-glutamine [extracellular space] + sodium(1+) [extracellular space] → L-citrulline [extracellular space] + L-glutamine [cytoplasm] + sodium(1+) [cytoplasm] | several | - | HGNC:11064 | -
r1921: Y+LAT2 Utilized transport | L-alanine [extracellular space] + L-citrulline [cytoplasm] + sodium(1+) [extracellular space] → L-alanine [cytoplasm] + L-citrulline [extracellular space] + sodium(1+) [cytoplasm] | several | - | HGNC:11064 | -
4HPROLTASCT1: exit of hydroxy-prloine across the basolateral surface of enterocytes | trans-4-hydroxy-L-proline [cytoplasm] + L-alanine [extracellular space] + sodium(1+) [extracellular space] → trans-4-hydroxy-L-proline [extracellular space] + L-alanine [cytoplasm] + sodium(1+) [cytoplasm] | several | - | HGNC:10942 | -
4OHPROIMINOtc: transport of L-OH-Proline by the apical IMINO amino acid transporters in kidney and intestine | trans-4-hydroxy-L-proline [extracellular space] + chloride [extracellular space] + 2 sodium(1+) [extracellular space] → trans-4-hydroxy-L-proline [cytoplasm] + chloride [cytoplasm] + 2 sodium(1+) [cytoplasm] | several | - | HGNC:29437 and HGNC:30927 | -
4HPRO_LTte: Transport of trans-4-hydroxy-L-proline | trans-4-hydroxy-L-proline [extracellular space] ⇌ trans-4-hydroxy-L-proline [mitochondrion] | several | - | - | -
CHOLESTle: hydrolysis of cholesterol ester by cholesterol esterase | H2O + cholesterol ester → fatty acid anion + cholesterol + H+ | extracellular space | 3.1.1.13 | HGNC:6617 | -
RTOTALt: RTOTAL transport | fatty acid anion [extracellular space] ⇌ fatty acid anion [cytoplasm] | several | - | - | -